One subsystem of Arabidopsis (sysbiolux/ISB705MetabolicNetworkModeling), a genome-scale metabolic model of Arabidopsis thaliana: 30 reactions and 44 genes.
The model file names no subsystems; reactions are grouped by the subsystem or pathway that their identifiers have in BiGG, VMH, KEGG or MetaCyc, so a group may be only a fragment of its pathway.

reaction | equation | compartment | EC | gene rule | PMID
4-Coumarate:CoA ligase (AMP-forming) | H+ + AMP + Diphosphate + p-Coumaroyl-CoA => ATP + CoA + 4-Coumarate | cytoplasm | - | AT1G20480 or (4CL1 [AT1G51680] and ACOS5 [AT1G62940]) or 4CL3 [AT1G65060] or 4CL5 [AT3G21230] or 4CL2 [AT3G21240] or AT4G05160 | -
3-(4-hydroxyphenyl)lactate hydro-lyase (4-coumarate-forming) | H2O + 4-Coumarate <=> 3-(4-Hydroxyphenyl)lactate | cytoplasm | - | AT2G22230 and AT5G10160 | -
chorismate hydroxymutase | Isochorismate <=> Chorismate | cytoplasm | - | EDS16 [AT1G74710] and ICS2 [AT1G18870] | -
trans-cinnamate,NADPH:oxygen oxidoreductase (4-hydroxylating) | H+ + Oxygen + trans-Cinnamate + NADPH => H2O + NADP+ + 4-Coumarate | cytoplasm | - | C4H [AT2G30490] | -
Uroporphyrinogen I carboxy-lyase | Oxygen + 2-Hexaprenyl-6-methoxyphenol => H2O + 2-Hexaprenyl-6-methoxy-1,4-benzoquinone | cytoplasm | - | CYP98A8 [AT1G74540] or CYP98A9 [AT1G74550] or CYP98A3 [AT2G40890] or AT3G24200 or DWF4 [AT3G50660] or BETA-OHASE 1 [AT4G25700] or BETA-OHASE 2 [AT5G52570] | -
Uroporphyrinogen I carboxy-lyase | H+ + Oxygen + NADPH + 2-Hexaprenyl-3-methyl-6-methoxy-1,4-benzoquinone <=> H2O + NADP+ + 2-Hexaprenyl-3-methyl-5-hydroxy-6-methoxy-1,4-benzoquinone | cytoplasm | - | YUC3 [AT1G04610] | -
S-adenosyl-L-methionine:2-hexaprenyl-3-methyl-5-hydroxy-6-methoxy-1,4-benzoquinone 3-O-methyltransferase | S-Adenosyl-L-methionine + 2-Hexaprenyl-3-methyl-5-hydroxy-6-methoxy-1,4-benzoquinone => S-Adenosyl-L-homocysteine + Ubiquinone-6 | cytoplasm | - | COQ3 [AT2G30920] | -
S-adenosyl-L-methionine:3-hexaprenyl-4,5-dihydroxylate | H+ + S-Adenosyl-L-homocysteine + 3-Hexaprenyl-4-hydroxy-5-methoxybenzoate => S-Adenosyl-L-methionine + 3-Hexaprenyl-4,5-dihydroxybenzoate | cytoplasm | - | COQ3 [AT2G30920] | -
3-octaprenyl-4-hydroxybenzoate carboxy-lyase | S-Adenosyl-L-methionine + 2-Octaprenyl-6-hydroxyphenol <=> S-Adenosyl-L-homocysteine + 2-Octaprenyl-6-methoxyphenol | cytoplasm | - | MENG [AT1G23360] | -
Uroporphyrinogen I carboxy-lyase | S-Adenosyl-L-homocysteine + 2-Hexaprenyl-3-methyl-6-methoxy-1,4-benzoquinone => S-Adenosyl-L-methionine + 2-Hexaprenyl-6-methoxy-1,4-benzoquinone | cytoplasm | - | AT1G50000 or PRMT1A [AT2G19670] or DIM1A [AT2G47420] or AT3G13180 or PRMT6 [AT3G20020] or AT3G27180 or PRMT7 [AT4G16570] or PRMT11 [AT4G29510] | -
R04990_c | S-Adenosyl-L-methionine + 2-Octaprenyl-6-methoxy-1,4-benzoquinone => S-Adenosyl-L-homocysteine + 2-Octaprenyl-3-methyl-6-methoxy-1,4-benzoquinone | cytoplasm | - | AT1G50000 or PRMT1A [AT2G19670] or DIM1A [AT2G47420] or AT3G13180 or PRMT6 [AT3G20020] or AT3G27180 or PRMT7 [AT4G16570] or PRMT11 [AT4G29510] | -
shikimate:NAD+ 3-oxidoreductase | S-Adenosyl-L-homocysteine + Phylloquinone => S-Adenosyl-L-methionine + 2-Phytyl-1,4-naphthoquinone | cytoplasm | - | AT1G50000 or PRMT1A [AT2G19670] or DIM1A [AT2G47420] or AT3G13180 or PRMT6 [AT3G20020] or AT3G27180 or PRMT7 [AT4G16570] or PRMT11 [AT4G29510] | -
R04993_c | S-Adenosyl-L-methionine + 2-Demethylmenaquinone => S-Adenosyl-L-homocysteine + Menaquinone | cytoplasm | - | AT1G50000 or PRMT1A [AT2G19670] or DIM1A [AT2G47420] or AT3G13180 or PRMT6 [AT3G20020] or AT3G27180 or PRMT7 [AT4G16570] or PRMT11 [AT4G29510] | -
phytyl-diphosphate:homogentisate phytyltransferase (decarboxylating) | S-Adenosyl-L-methionine + 2-Methyl-6-phytylquinol <=> S-Adenosyl-L-homocysteine + 2,3-Dimethyl-5-phytylquinol | cytoplasm | - | MENG [AT1G23360] | -
S-adenosyl-L-methionine:delta-tocopherol 5-O-methyltransferase | S-Adenosyl-L-homocysteine + beta-Tocopherol => S-Adenosyl-L-methionine + delta-Tocopherol | cytoplasm | - | G-TMT [AT1G64970] | -
phytyl-diphosphate:homogentisate phytyltransferase (decarboxylating) | delta-Tocopherol => 2-Methyl-6-phytylquinol | cytoplasm | - | VTE1 [AT4G32770] | -
phytyl-diphosphate:homogentisate phytyltransferase (decarboxylating) | Diphosphate + CO2 + 2-Methyl-6-phytylquinol => H+ + Phytyl diphosphate + Homogentisate | cytoplasm | - | HPT1 [AT2G18950] | -
4-Hydroxyphenylpyruvate:oxygen oxidoreductase | CO2 + Homogentisate => Oxygen + 3-(4-Hydroxyphenyl)pyruvate | cytoplasm | - | PDS1 [AT1G06570] | -
L-Tyrosine:2-oxoglutarate aminotransferase | L-Glutamate + 3-(4-Hydroxyphenyl)pyruvate <=> 2-Oxoglutarate + L-Tyrosine | cytoplasm | - | - | -
2-succinyl-5-enolpyruvyl-6-hydroxy-3-cyclohexene-1-carboxylate | 2-Oxoglutarate + Isochorismate => CO2 + 2-Succinyl-5-enolpyruvyl-6-hydroxy-3-cyclohexene-1-carboxylate | cytoplasm | - | PHYLLO [AT1G68890] | -
all-trans-nonaprenyl-diphosphate:homogentisate nonaprenyltransferase | H+ + Homogentisate + all-trans-Nonaprenyl diphosphate <=> Diphosphate + CO2 + 2-Methyl-6-solanyl-1,4-benzoquinol | cytoplasm | - | cPT4 [AT5G58770] | -
shikimate:NAD+ 3-oxidoreductase | Phytyl diphosphate + 1,4-Dihydroxy-2-naphthoate => H+ + Diphosphate + CO2 + 2-Phytyl-1,4-naphthoquinone | cytoplasm | - | SPS2 [AT1G17050] or ABC4 [AT1G60600] or SPS1 [AT1G78510] or COS1 [AT2G44050] or COX10 [AT2G44520] | -
phytyl-diphosphate:homogentisate phytyltransferase (decarboxylating) | 2,3-Dimethyl-5-phytylquinol => gamma-Tocopherol | cytoplasm | - | VTE1 [AT4G32770] | -
3-octaprenyl-4-hydroxybenzoate carboxy-lyase | Oxygen + NADPH + 2-Octaprenyl-6-methoxyphenol <=> H2O + H+ + NADP+ + 2-Octaprenyl-6-methoxy-1,4-benzoquinone | cytoplasm | - | YUC3 [AT1G04610] | -
all-trans-octaprenyl-diphosphate:4-hydroxybenzoate | all-trans-Octaprenyl diphosphate + 4-Hydroxybenzoate <=> Diphosphate + 3-Octaprenyl-4-hydroxybenzoate | cytoplasm | - | SPS2 [AT1G17050] | -
3-octaprenyl-4-hydroxybenzoate carboxy-lyase | H+ + 3-Octaprenyl-4-hydroxybenzoate <=> CO2 + 2-Octaprenylphenol | cytoplasm | - | AT4G09520 | -
all-trans-octaprenyl-diphosphate:4-hydroxybenzoate | 4-Hydroxybenzoate + all-trans-Hexaprenyl diphosphate => Diphosphate + 3-Hexaprenyl-4-hydroxybenzoate | cytoplasm | - | SPS2 [AT1G17050] or ABC4 [AT1G60600] or SPS1 [AT1G78510] or COS1 [AT2G44050] or COX10 [AT2G44520] | -
zeaxanthin,NAD(P)H:oxygen oxidoreductase | H2O + 1,4-Dihydroxy-2-naphthoyl-CoA <=> H+ + 2-Succinylbenzoyl-CoA | cytoplasm | - | ECHID [AT1G60550] | -
L-Glutamate:tRNA(Glu) ligase (AMP-forming) | 14 all-trans-Octaprenyl diphosphate + 37 1,4-Dihydroxy-2-naphthoate <=> 121 H+ + 14 Diphosphate + 27 CO2 + 47 2-Demethylmenaquinone | cytoplasm | - | SPS2 [AT1G17050] or ABC4 [AT1G60600] or SPS1 [AT1G78510] or COS1 [AT2G44050] or COX10 [AT2G44520] | -
6-mercaptopurin:oxygen oxidoreductase | 12 Cyclic de-hypoxanthine futalosine <=> 25 H+ + 14 1,4-Dihydroxy-6-naphthoate | cytoplasm | - | CYP78A8 [AT1G01190] | -

Genes: AT1G20480, 4CL1, ACOS5, 4CL3, 4CL5, 4CL2, AT4G05160, EDS16, ICS2, COQ3, C4H, PDS1, CYP98A8, CYP98A9, CYP98A3, AT3G24200, DWF4, BETA-OHASE 1, BETA-OHASE 2, AT1G50000, PRMT1A, DIM1A, AT3G13180, PRMT6, AT3G27180, PRMT7, PRMT11, YUC3, AT4G09520, MENG, SPS2, ABC4, SPS1, COS1, COX10, ECHID, HPT1, VTE1, G-TMT, AT2G22230, AT5G10160, cPT4, PHYLLO, CYP78A8

Subsystem: Ubiquinone and other terpenoid-quinone biosynthesis